# Cardiolipin Biosynthesis CL(i-12:0/14:0/i-15:0/i-15:0) (SMP0676008)

Organism: Rattus norvegicus
Category: Metabolite Pathway / Metabolic
Propagated by homology from SMP0231161

## Description
Cardiolipin (CL) is an important component of the inner mitochondrial membrane where it constitutes about 20% of the total lipid composition. It is essential for the optimal function of numerous enzymes that are involved in mitochondrial energy metabolism (Wikipedia). Cardiolipin biosynthesis occurs mainly in the mitochondria, but there also exists an alternative synthesis route for CDP-diacylglycerol that takes place in the endoplasmic reticulum. This second route may supplement this pathway. All membrane-localized enzymes are coloured dark green in the image. First, dihydroxyacetone phosphate (or glycerone phosphate) from glycolysis is used by the cytosolic enzyme glycerol-3-phosphate dehydrogenase [NAD(+)] to synthesize sn-glycerol 3-phosphate. Second, the mitochondrial outer membrane enzyme glycerol-3-phosphate acyltransferase esterifies an acyl-group to the sn-1 position of sn-glycerol 3-phosphate to form 1-acyl-sn-glycerol 3-phosphate (lysophosphatidic acid or LPA). Third, the enzyme 1-acyl-sn-glycerol-3-phosphate acyltransferase converts LPA into phosphatidic acid (PA or 1,2-diacyl-sn-glycerol 3-phosphate) by esterifying an acyl-group to the sn-2 position of the glycerol backbone. PA is then transferred to the inner mitochondrial membrane to continue cardiolipin synthesis. Fourth, magnesium-dependent phosphatidate cytidylyltransferase catalyzes the conversion of PA into CDP-diacylglycerol. Fifth, CDP-diacylglycerol--glycerol-3-phosphate 3-phosphatidyltransferase synthesizes phosphatidylglycerophosphate (PGP). Sixth, phosphatidylglycerophosphatase and protein-tyrosine phosphatase dephosphorylates PGP to form phosphatidylglycerol (PG). Last, cardiolipin synthase catalyzes the synthesis of cardiolipin by transferring a phosphatidyl group from a second CDP-diacylglycerol to PG. It requires a divalent metal cation cofactor.

## References
PMID 15057822, PMID 22673903, PMID 15489334, PMID 15632090